Histidine metabolism in Butyricicoccus sp. N54.MGS-46
Subsystem of 1828556.0 (lanl/friendlyNets), a genome-scale metabolic model of Butyricicoccus sp. N54.MGS-46. It holds 10 reactions and 10 genes.
The model file names no subsystems; reactions are grouped by the subsystem or pathway that their identifiers have in BiGG, VMH, KEGG or MetaCyc, so a group may be only a fragment of its pathway.

- 2-Oxoglutarate + L-histidinol-phosphate <-> imidazole acetol-phosphate + L-Glutamate in the cytosol. 5-Amino-2-oxopentanoate:2-oxoglutarate aminotransferase (EC 2.6.1.9), encoded by WP_270478116.1.
- ATP + PRPP -> Phosphoribosyl-ATP + PPi + H+ in the cytosol. 1-(5-phospho-D-ribosyl)-ATP:diphosphate phospho-alpha-D-ribosyl-transferase (EC 2.4.2.17), encoded by WP_243022927.1.
- H2O + Phosphoribosyl-ATP -> PPi + 2 H+ + Phosphoribosyl-AMP in the cytosol. Phosphoribosyl-ATP pyrophosphohydrolase (EC 3.6.1.31), encoded by WP_118285349.1 or WP_118646253.1.
- Phosphoribosyl-AMP + H2O <-> phosphoribosylformiminoaicar-phosphate in the cytosol. 1-(5-phospho-D-ribosyl)-AMP 1,6-hydrolase (EC 3.5.4.19), encoded by WP_118285349.1 or WP_118646253.1.
- H+ + phosphoribosylformiminoaicar-phosphate <-> phosphoribulosylformimino-AICAR-phosphate in the cytosol. N-(5'-Phospho-D-ribosylformimino)-5-amino-1- (5''-phospho-D-ribosyl)-4-imidazolecarboxamide ketol-isomerase (EC 5.3.1.16), encoded by WP_270476852.1.
- L-Glutamine + phosphoribulosylformimino-AICAR-phosphate -> D-erythro-imidazol-glycerol-phosphate + L-Glutamate + 2 H+ + AICAR in the cytosol. Imidazole-glycerol-3-phosphate synthase (EC 2.4.2.-, 4.1.3.-, 4.3.2.10), encoded by WP_270476850.1 or WP_270476854.1.
- D-erythro-imidazol-glycerol-phosphate -> H2O + imidazole acetol-phosphate in the cytosol. D-erythro-1-(Imidazol-4-yl)glycerol 3-phosphate hydro-lyase (EC 4.2.1.19), encoded by WP_270476856.1.
- H2O + L-histidinol-phosphate -> L-Histidinol + Phosphate in the cytosol. L-Histidinol-phosphate phosphohydrolase (EC 3.1.3.15), encoded by WP_270477191.1.
- NAD + L-Histidinol <-> L-Histidinal + NADH + H+ in the cytosol. L-Histidinol:NAD+ oxidoreductase (EC 1.1.1.23), encoded by WP_118480432.1.
- H2O + NAD + L-Histidinal -> L-Histidine + NADH + 2 H+ in the cytosol. L-Histidinal:NAD+ oxidoreductase (EC 1.1.1.23), encoded by WP_118480432.1.

Genes: WP_270478116.1, WP_243022927.1, WP_270477191.1, WP_118480432.1, WP_118285349.1, WP_118646253.1, WP_270476852.1, WP_270476850.1, WP_270476854.1, WP_270476856.1